chitin degradation III (Serratia) in an organism or community that the file does not name
Subsystem of bin.57 (ParkinsonLab/Chicken_microbiome), a genome-scale metabolic model of an organism or community that the file does not name. It holds 8 reactions and 1 gene.

1. chitobiose N-acetylglucosaminohydrolase, EC 3.2.1.52, 3.2.1.29, 3.2.1.30
   H2O + Chitobiose -> 2 N-Acetyl-D-glucosamine  (cytosol)
   Genes: k141_691421_2686_1235

2. beta-D-Galactosyl-1,4-beta-D-glucosylceramide N-acetylhexosaminohydrolase, EC 3.2.1.52, 3.2.1.29, 3.2.1.30
   H2O + GA2 -> LacCer + N-Acetyl-D-chondrosamine  (cytosol)
   Genes: k141_691421_2686_1235

3. Trihexosylceramide N-acetylhexosaminohydrolase, EC 3.2.1.52, 3.2.1.29, 3.2.1.30
   H2O + Globoside -> N-Acetyl-D-chondrosamine + Trihexosylceramide  (cytosol)
   Genes: k141_691421_2686_1235

4. N-Acetyl-D-galactosaminyl-(N-acetylneuraminyl)-D-galactosyl-D- glucosylceramide N-acetylhexosaminohydrolase, EC 3.2.1.52, 3.2.1.29, 3.2.1.30
   H2O + GM2 -> N-Acetyl-D-chondrosamine + GM3  (cytosol)
   Genes: k141_691421_2686_1235

5. chitobiose N-acetylglucosaminohydrolase, EC 3.2.1.52, 3.2.1.29, 3.2.1.30
   H2O + Chitobiose -> 2 N-Acetyl-beta-D-glucosamine  (cytosol)
   Genes: k141_691421_2686_1235

6. beta-D-Galactosyl-1,4-beta-D-glucosylceramide N-acetylhexosaminohydrolase, EC 3.2.1.52, 3.2.1.29, 3.2.1.30
   H2O + GA2 -> LacCer + N-Acetyl-beta-D-galactosamine  (cytosol)
   Genes: k141_691421_2686_1235

7. Trihexosylceramide N-acetylhexosaminohydrolase, EC 3.2.1.52, 3.2.1.29, 3.2.1.30
   H2O + Globoside -> Trihexosylceramide + N-Acetyl-beta-D-galactosamine  (cytosol)
   Genes: k141_691421_2686_1235

8. N-Acetyl-D-galactosaminyl-(N-acetylneuraminyl)-D-galactosyl-D- glucosylceramide N-acetylhexosaminohydrolase, EC 3.2.1.52, 3.2.1.29, 3.2.1.30
   H2O + GM2 -> GM3 + N-Acetyl-beta-D-galactosamine  (cytosol)
   Genes: k141_691421_2686_1235